Phenylalanine, tyrosine and tryptophan biosynthesis - Treponema pallidum Fribourg-Blanc
KEGG pathway tpb00400
Organism: Treponema pallidum Fribourg-Blanc (Prokaryotes > Bacteria > Spirochaetota > Treponema)
Derived from the reference map by orthology, which does not show that the pathway is active here.
Class: Metabolism > Amino acid metabolism

Reactions
  Phenylpyruvate <=> L-Phenylalanine. L-Phenylalanine + 2-Oxoglutarate <=> Phenylpyruvate + L-Glutamate (R00694, EC 2.6.1.1). Catalysed by aspartate aminotransferase: TPFB_0223.
  3-(4-Hydroxyphenyl)pyruvate <=> L-Tyrosine. L-Tyrosine + 2-Oxoglutarate <=> 3-(4-Hydroxyphenyl)pyruvate + L-Glutamate (R00734, EC 2.6.1.1). Catalysed by aspartate aminotransferase: TPFB_0223.
